EMBL GEMs Blochmannia endosymbiont of Polyrhachis Hedomyrma turneri 675: Aromatic Compounds Degradation, B Ketoadipate pathway
Organism: Blochmannia endosymbiont of Polyrhachis Hedomyrma turneri 675
4 reactions and 1 gene.
The model file names no subsystems; reactions are grouped by the subsystem or pathway that their identifiers have in BiGG, VMH, KEGG or MetaCyc, so a group may be only a fragment of its pathway.

1. Dehydroshikimate dehydratase, EC 4.2.1.118
   3-Dehydroshikimate => H2O + 3,4-Dihydroxybenzoate  (cytosol)

2. Protocatechuate 3 4 dioxygenase, EC 1.13.11.3
   O2 + 3,4-Dihydroxybenzoate => 2 H+ + Cis,cis-Butadiene-1,2,4-tricarboxylate  (cytosol)

3. MUCCY kt, EC 5.5.1.2
   H+ + Cis,cis-Butadiene-1,2,4-tricarboxylate => 4-Carboxymuconolactone  (cytosol)

4. 3-oxoadipate enol-lactone hydrolase, EC 3.1.1.24
   H2O + 5-Oxo-4,5-dihydrofuran-2-acetate => H+ + 3-Oxoadipate  (cytosol)
   Genes: WP_052722606.1